One subsystem of bin_027 (David-Lee86/min-com-choc), a genome-scale metabolic model of an organism or community that the file does not name: 6 reactions and 1 gene.

1. ATP:deoxyguanosine 5'-phosphotransferase
   2'-deoxyguanosine + ATP => H+ + dGMP + ADP  (cytosol)

2. ATP:(d)GMP phosphotransferase
   ATP + dGMP <=> ADP + dGDP  (cytosol)

3. ATP:nucleoside-diphosphate phosphatransferase
   ATP + dGDP => ADP + dGTP  (cytosol)
   Genes: bin_027_contig43_44777_45232_-

4. ATP:deoxyadenosine 5'-phosphotransferase
   2'-deoxyadenosine + ATP => H+ + dAMP + ADP  (cytosol)

5. ATP:AMP phosphotransferase
   ATP + dAMP => ADP + dADP  (cytosol)

6. ATP:nucleoside-diphosphate phosphatransferase
   ATP + dADP => ADP + dATP  (cytosol)
   Genes: bin_027_contig43_44777_45232_-

Subsystem: purine deoxyribonucleosides salvage